ModelinRefCondition_uagmda_c (bgoli/cbmpy-dev): Cysteine Metabolism
Organism: an organism or community that the file does not name
6 reactions.
The model file names no subsystems; reactions are grouped by the subsystem or pathway that their identifiers have in BiGG, VMH, KEGG or MetaCyc, so a group may be only a fragment of its pathway.

1. adenylyl-sulfate kinase, EC 2.7.1.25
   ATP + Adenosine 5'-phosphosulfate → ADP + H+ + 3'-Phosphoadenylyl sulfate  (cytosol)

2. phosphoadenylyl-sulfate reductase (thioredoxin), EC 1.8.4.8
   3'-Phosphoadenylyl sulfate + Reduced thioredoxin → 2 H+ + Adenosine 3',5'-bisphosphate + Sulfite + Oxidized thioredoxin  (cytosol)

3. 3',5'-bisphosphate nucleotidase, EC 3.1.3.7, 3.1.3.97
   H2O + Adenosine 3',5'-bisphosphate → Phosphate + AMP  (cytosol)

4. Alanyl aminopeptidase (cys-gly), EC 3.4.11.1, 3.4.11.2, 3.4.11.23
   Cys-Gly + H2O → Glycine + L-Cysteine  (cytosol)

5. cysteine transaminase, EC 2.6.1.1, 2.6.1.3
   2-Oxoglutarate + L-Cysteine ⇌ L-Glutamate + Mercaptopyruvate  (cytosol)

6. cysteine synthase, EC 2.5.1.47, 2.5.1.65
   O-Acetyl-L-serine + Hydrogen sulfide → H+ + Acetate + L-Cysteine  (cytosol)